dTDP-4-O-demethyl-beta-L-noviose biosynthesis in an organism or community that the file does not name
Subsystem of Leptolyngbya_sp.O-77 (paromita98/RECONSTRUCTION-OF-GENOME-SCALE-METABOLIC-MODEL), a genome-scale metabolic model of an organism or community that the file does not name. It holds 3 reactions and 6 genes.

1. dTTP:alpha-D-glucose-1-phosphate thymidylyltransferase (rxn01675_c0), EC 2.7.7.24
   Glucose-1-phosphate + TTP ⇌ PPi + dTDPglucose  (cytosol)
   Genes: NZ_AP017367_1_1483647_1484717 or NZ_AP017367_1_4778615_4779688
   KEGG R02328; MetaNetX MNXR99846

2. dTDPglucose 4,6-hydro-lyase (rxn01997_c0), EC 4.2.1.46
   dTDPglucose → H2O + dTDP-4-oxo-6-deoxy-D-glucose  (cytosol)
   Genes: NZ_AP017367_1_1484869_1485894 or NZ_AP017367_1_4779820_4780836
   KEGG R06513; MetaNetX MNXR104761

3. dTDP-4-dehydro-6-deoxy-D-glucose 3,5-epimerase (rxn02000_c0), EC 5.1.3.13
   dTDP-4-oxo-6-deoxy-D-glucose ⇌ dTDP-4-oxo-L-rhamnose  (cytosol)
   Genes: NZ_AP017367_1_1482147_1482686 or NZ_AP017367_1_4777112_4777651
   KEGG R06514; MetaNetX MNXR104759